Fatty acid activation in an organism or community that the file does not name
Subsystem of R_intestinalis (behzadk/ParaGEM), a genome-scale metabolic model of an organism or community that the file does not name. It holds 3 reactions and 2 genes.
The model file names no subsystems; reactions are grouped by the subsystem or pathway that their identifiers have in BiGG, VMH, KEGG or MetaCyc, so a group may be only a fragment of its pathway.

1. Fatty acid  CoA ligase  hexadecanoate (FACOAL160), EC 6.2.1.3
   ATP + CoA + Hexadecanoate (n-C16:0) -> AMP + Palmitoyl-CoA (n-C16:0CoA) + Diphosphate  (cytosol)
   Genes: EEU99199_1 or EEU99206_1

2. Fatty acid  CoA ligase  hexadecenoate (FACOAL161)
   ATP + CoA + Hexadecenoate (n-C16:1) -> AMP + Hexadecenoyl-CoA (n-C16:1CoA) + Diphosphate  (cytosol)
   Genes: EEU99199_1 or EEU99206_1

3. Fatty acid  CoA ligase  octadecenoate (FACOAL181)
   ATP + CoA + Octadecenoate (n-C18:1) -> AMP + Octadecenoyl-CoA (n-C18:1CoA) + Diphosphate  (cytosol)
   Genes: EEU99199_1 or EEU99206_1